One subsystem of Path2Models BMID000000140732, a genome-scale metabolic model of Methanococcus maripaludis (strain C5 / ATCC BAA-1333): 3 reactions and 10 genes.
The model assigns no subsystems; reactions are grouped by the KEGG pathway of their KEGG reaction, so a group may be only a fragment of its pathway. Arrows are two-way because the pipeline did not curate directions.

reaction | equation | compartment | EC | gene rule | PMID
L-Glutamine amidohydrolase | H2O + L-glutamine zwitterion <-> NH4(+) + L-glutamate | intracellular | 1.4.1.13, 1.4.7.1, 3.5.1.2, 3.5.1.38, 4.3.3.6, 6.3.5.4, 6.3.5.5 | glnA [MmarC5_0384] or MetaCyc_GJ2R_593_MONOMER or MetaCyc_GJ2R_1602_MONOMER or MetaCyc_GJ2R_508_MONOMER or MetaCyc_GJ2R_738_MONOMER or MetaCyc_GJ2R_1625_MONOMER or MetaCyc_GJ2R_1626_MONOMER or MetaCyc_GJ2R_1627_MONOMER or MetaCyc_GJ2R_1867_MONOMER | -
L-glutamate:NAD+ oxidoreductase (deaminating) | H2O + NAD(+) + L-glutamate <-> H(+) + NADH(2-) + NH4(+) + 2-oxoglutarate | intracellular | 1.4.1.2, 1.4.1.3, 1.4.1.4 | MMARC5_RS02615 [MmarC5_0517] | -
L-Glutamate:NADP+ oxidoreductase (deaminating) | H2O + NADP(+) + L-glutamate <-> H(+) + NH4(+) + 2-oxoglutarate + NADPH | intracellular | 1.4.1.13, 1.4.1.2, 1.4.1.3, 1.4.1.4 | MMARC5_RS02615 [MmarC5_0517] or MetaCyc_GJ2R_1625_MONOMER or MetaCyc_GJ2R_1626_MONOMER or MetaCyc_GJ2R_1627_MONOMER | -

Subsystem: D-Glutamine and D-glutamate metabolism